Anaplerotic Reactions in an organism or community that the file does not name
Subsystem of SRR9220809.asm1 (Gibbons-Lab/2021_microbiome_course_data), a genome-scale metabolic model of an organism or community that the file does not name. It holds 3 reactions and 4 genes.
The model file names no subsystems; reactions are grouped by the subsystem or pathway that their identifiers have in BiGG, VMH, KEGG or MetaCyc, so a group may be only a fragment of its pathway.

1. Inorganic diphosphatase, EC 3.6.1.1
   H2O + Diphosphate → H+ + 2 Phosphate  (cytosol)
   Genes: k141_18_49 or k141_35_150 or k141_35_338
   Rhea 24576, 24577; KEGG R00004; MetaNetX MNXR100808

2. Inorganic triphosphatase, EC 3.6.1.25
   H2O + Inorganic triphosphate → H+ + Phosphate + Diphosphate  (cytosol)
   Genes: k141_35_338
   Rhea 14157, 14158; KEGG R00138; MetaNetX MNXR103069

3. Phosphoenolpyruvate carboxylase, EC 4.1.1.31
   CO2 + H2O + Phosphoenolpyruvate → H+ + Oxaloacetate + Phosphate  (cytosol)
   Genes: k141_39_39
   Rhea 23072, 23073; KEGG R00345; MetaNetX MNXR103096